Methane metabolism in Streptococcus pneumoniae SPNA45
Subsystem of Path2Models BMID000000142491, a genome-scale metabolic model of Streptococcus pneumoniae SPNA45. It holds 14 reactions and 18 genes.
The model assigns no subsystems; reactions are grouped by the KEGG pathway of their KEGG reaction, so a group may be only a fragment of its pathway. Arrows are two-way because the pipeline did not curate directions.

reaction | equation | compartment | EC | gene rule | PMID
MNXR2184_i: D-fructose-1,6-bisphosphate D-glyceraldehyde-3-phosphate-lyase (glycerone-phosphate-forming) | D-fructofuranose 1,6-bisphosphate(4-) <-> D-glyceraldehyde 3-phosphate + glycerone phosphate | intracellular | 4.1.2.13 | SPNA45_01499 | -
MNXR4195_i: 2-Phospho-D-glycerate 2,3-phosphomutase | 3-phospho-D-glycerate <-> 2-phospho-D-glycerate | intracellular | 5.4.2.1, 5.4.2.4 | SPNA45_00585 or SPNA45_01281 or SPNA45_01793 | -
MNXR1898_i: 2-phospho-D-glycerate hydro-lyase (phosphoenolpyruvate-forming) | H2O + phosphoenolpyruvate <-> 2-phospho-D-glycerate | intracellular | 4.2.1.11 | SPNA45_01419 | -
MNXR39694_i: ATP:D-fructose-6-phosphate 1-phosphotransferase | H(+) + D-fructofuranose 1,6-bisphosphate(4-) + ADP <-> ATP + beta-D-fructofuranose 6-phosphate(2-) | intracellular | 2.7.1.11 | SPNA45_01199 | -
MNXR39683_i: D-Fructose-1,6-bisphosphate 1-phosphohydrolase | H2O + D-fructofuranose 1,6-bisphosphate(4-) <-> beta-D-fructofuranose 6-phosphate(2-) + phosphate | intracellular | 3.1.3.11 | SPNA45_01199 | -
MNXR4486_i: O-phospho-L-serine phosphohydrolase | H2O + O-phospho-L-serine <-> L-serine + phosphate | intracellular | 3.1.3.2, 3.1.3.26, 3.1.3.3, 3.1.3.8 | SPNA45_01416 | -
MNXR2619_i: 5,10-Methylenetetrahydrofolate:glycine hydroxymethyltransferase | (6R)-5,10-methylenetetrahydrofolate + H2O + glycine <-> L-serine + (6S)-5,6,7,8-tetrahydrofolate | intracellular | 2.1.2.1 | SPNA45_01319 | -
MNXR18595_i: 5,10-methylenetetrahydromethanopterin:glycine hydroxymethyltransferase | H2O + glycine + 5,10-methylenetetrahydromethanopterin(3-) <-> L-serine + 5,6,7,8-tetrahydromethanopterin(3-) | intracellular | 2.1.2.-, 2.1.2.1 | SPNA45_01319 | -
MNXR5465_i: L-Serine:glyoxylate aminotransferase | L-serine + glyoxylate <-> glycine + 3-hydroxypyruvate | intracellular | 2.6.1.45 | SPNA45_01319 | -
MNXR4502_i: acetyl-CoA:phosphate acetyltransferase | CoA + acetyl phosphate(2-) <-> acetyl-CoA(4-) + phosphate | intracellular | 2.3.1.8 | SPNA45_01393 | -
MNXR56605_i: pyruvate:ferredoxin 2-oxidoreductase (CoA-acetylating) | H(+) + CO(2) + reduced ferredoxin + acetyl-CoA(4-) <-> CoA + oxidized ferredoxin + pyruvate | intracellular | 1.2.7.-, 1.2.7.1 | SPNA45_01431 or SPNA45_01432 or SPNA45_01433 or SPNA45_01434 or SPNA45_01599 or SPNA45_01781 | -
MNXR4414_i: ATP:pyruvate,water phosphotransferase | H2O + pyruvate + ATP <-> 2 H(+) + AMP + phosphoenolpyruvate + phosphate | intracellular | 2.7.9.2 | SPNA45_01200 | -
MNXR4381_i: phosphate:oxaloacetate carboxy-lyase (adding phosphate;phosphoenolpyruvate-forming) | H(+) + oxaloacetate + phosphate <-> CO(2) + H2O + phosphoenolpyruvate | intracellular | 4.1.1.31 | SPNA45_01363 | -
MNXR390_i: ATP:acetate phosphotransferase | acetyl phosphate(2-) + ADP <-> acetate + ATP | intracellular | 2.7.2.1, 2.7.2.15 | SPNA45_00178 | -

Genes: SPNA45_01499, SPNA45_01419, SPNA45_00585, SPNA45_01281, SPNA45_01793, SPNA45_01199, SPNA45_01416, SPNA45_01319, SPNA45_01393, SPNA45_00178, SPNA45_01363, SPNA45_01431, SPNA45_01432, SPNA45_01433, SPNA45_01434, SPNA45_01599, SPNA45_01781, SPNA45_01200